One subsystem of AGORA2 Staphylococcus aureus subsp aureus 21196, a genome-scale metabolic model of Staphylococcus aureus subsp aureus 21196, version 2.01: 7 reactions and 4 genes.

reaction | equation | compartment | EC | gene rule | PMID
5-aminosalicylic acid acetylation | 5-Aminosalicylic Acid (Mesalamine) [extracellular space] + Acetyl-CoA [cytosol] -> N-Acetyl-5-Aminosalicylic Acid [extracellular space] + CoA [cytosol] | several | - | 904729.3.231_49.peg | -
Glycerone Phosphate Phosphohydrolase (Fostamatinib) | O2 [extracellular space] + R788 (Fostamatinib) [extracellular space] -> CO2 [extracellular space] + H+ [cytosol] + phosphate [cytosol] + R406 [extracellular space] | several | - | 904729.3.949.peg | -
Chloramphenicol Microbiota nitroreduction | Chloramphenicol + H+ + NADPH <-> H2O + NADP+ + Nitrosochloramphenicol | cytosol | - | 904729.3.1494.peg | -
Clonazepam Microbiota nitroreduction | Clonazepam + 3 H+ + 3 NADPH <-> 7-Aminoclonazepam + 2 H2O + 3 NADP+ | cytosol | - | 904729.3.1494.peg | -
Cytidine Deaminase (Gemcitabine) | Gemcitabine + H2O + H+ -> 2,2-Difluorodeoxyuridine + Ammonium | cytosol | - | 904729.3.1961.peg | -
5-aminosalicylic acid acetylation | Acetyl-CoA [cytosol] + Isoniazid [extracellular space] <-> N-Acetylisoniazid [extracellular space] + CoA [cytosol] | several | - | 904729.3.231_49.peg | -
Nitrazepam Microbiota nitroreduction | 3 H+ + 3 NADPH + Nitrazepam, Benzalin, Neozepam <-> 7-Amino Nitrozepam + 2 H2O + 3 NADP+ | cytosol | - | 904729.3.1494.peg | -

Genes: 904729.3.231_49.peg, 904729.3.949.peg, 904729.3.1494.peg, 904729.3.1961.peg

Subsystem: Drug metabolism